Pathway: Inositol phosphate metabolism - Brucella melitensis ATCC 23457
KEGG pathway bmi00562
Organism: Brucella melitensis ATCC 23457 (Prokaryotes > Bacteria > Alphaproteobacteria > Brucella)
Derived from the reference map by orthology, which does not show that the pathway is active here.
Class: Metabolism > Carbohydrate metabolism

Reactions:
* 1D-myo-Inositol 3-phosphate => myo-Inositol. 1D-myo-Inositol 3-phosphate + H2O <=> myo-Inositol + Orthophosphate (R01187, EC 3.1.3.25). Catalysed by myo-inositol-1(or 4)-monophosphatase: BMEA_A1763, BMEA_B0212, BMEA_B0692.
* Inositol 1-phosphate => myo-Inositol. Inositol 1-phosphate + H2O <=> myo-Inositol + Orthophosphate (R01185, EC 3.1.3.25). Catalysed by myo-inositol-1(or 4)-monophosphatase: BMEA_A1763, BMEA_B0212, BMEA_B0692.
* myo-Inositol <=> 2,4,6/3,5-Pentahydroxycyclohexanone. myo-Inositol + NAD+ <=> 2,4,6/3,5-Pentahydroxycyclohexanone + NADH + H+ (R01183, EC 1.1.1.18). Catalysed by myo-inositol 2-dehydrogenase / D-chiro-inositol 1-dehydrogenase: BMEA_B0686.
* 2,4,6/3,5-Pentahydroxycyclohexanone <=> 3D-3,5/4-Trihydroxycyclohexane-1,2-dione. 2,4,6/3,5-Pentahydroxycyclohexanone <=> 3D-3,5/4-Trihydroxycyclohexane-1,2-dione + H2O (R02782, EC 4.2.1.44). Catalysed by inosose dehydratase: BMEA_B0690.
* 3D-3,5/4-Trihydroxycyclohexane-1,2-dione => 5-Deoxy-D-glucuronate. 3D-3,5/4-Trihydroxycyclohexane-1,2-dione + H2O <=> 5-Deoxy-D-glucuronate (R08603, EC 3.7.1.22). Catalysed by 3D-(3,5/4)-trihydroxycyclohexane-1,2-dione acylhydrolase (decyclizing): BMEA_B0689.
* 5-Deoxy-D-glucuronate <=> 2-Deoxy-5-keto-D-gluconic acid (R08503, EC 5.3.1.30). Catalysed by 5-deoxy-glucuronate isomerase: BMEA_B0691.
* 2-Deoxy-5-keto-D-gluconic acid => 2-Deoxy-5-keto-D-gluconic acid 6-phosphate. 2-Deoxy-5-keto-D-gluconic acid + ATP <=> 2-Deoxy-5-keto-D-gluconic acid 6-phosphate + ADP (R05661, EC 2.7.1.92). Catalysed by 5-dehydro-2-deoxygluconokinase: BMEA_B0688.
* 3-Oxopropanoate => Acetyl-CoA. 3-Oxopropanoate + CoA + NAD+ <=> Acetyl-CoA + CO2 + NADH + H+ (R00705, EC 1.2.1.18, 1.2.1.27). Catalysed by malonate-semialdehyde dehydrogenase (acetylating) / methylmalonate-semialdehyde dehydrogenase: mmsA (BMEA_A1881).
* 3-Oxopropanoate => Acetyl-CoA. 3-Oxopropanoate + CoA + NADP+ <=> Acetyl-CoA + CO2 + NADPH + H+ (R00706, EC 1.2.1.18). Catalysed by malonate-semialdehyde dehydrogenase (acetylating) / methylmalonate-semialdehyde dehydrogenase: mmsA.
* Glycerone phosphate => D-Glyceraldehyde 3-phosphate. D-Glyceraldehyde 3-phosphate <=> Glycerone phosphate (R01015, EC 5.3.1.1). Catalysed by triosephosphate isomerase (TIM): tpiA (BMEA_A1182).
* myo-Inositol 4-phosphate => myo-Inositol. myo-Inositol 4-phosphate + H2O <=> myo-Inositol + Orthophosphate (R01186, EC 3.1.3.25). Catalysed by myo-inositol-1(or 4)-monophosphatase: BMEA_A1763, BMEA_B0212, BMEA_B0692.
* 1D-chiro-Inositol <=> 1-Keto-D-chiro-inositol. 1D-chiro-Inositol + NAD+ <=> 1-Keto-D-chiro-inositol + NADH + H+ (R09951, EC 1.1.1.369). Catalysed by myo-inositol 2-dehydrogenase / D-chiro-inositol 1-dehydrogenase: BMEA_B0686.
